Transport, periplasmatic in Escherichia coli ABU 83972 (part 1 of 6)
Subsystem of AGORA2 Escherichia coli ABU 83972, a genome-scale metabolic model of Escherichia coli ABU 83972, version 2.01. It holds 1146 reactions.

reaction | equation | compartment | EC | gene rule | PMID
15DAPtex: 1,5-Diaminopentane diffusion extracellular to periplasm | 1,5-Diaminopentane [extracellular space] ⇌ 1,5-Diaminopentane [periplasm] | several | - | - | -
CADVtpp: Lysine/Cadaverine antiporter, periplasmatic | 1,5-Diaminopentane [cytosol] + H+ [periplasm] + L-lysine [periplasm] ⇌ 1,5-Diaminopentane [periplasm] + H+ [cytosol] + L-lysine [cytosol] | several | - | - | -
LYSt2rpp: L-lysine reversible transport via proton symport, periplasmatic | H+ [periplasm] + L-lysine [periplasm] ⇌ H+ [cytosol] + L-lysine [cytosol] | several | - | - | -
LYSt3pp: L-lysine transport out via proton antiport (cytoplasm to extracellular), periplasmatic | H+ [periplasm] + L-lysine [cytosol] → H+ [cytosol] + L-lysine [periplasm] | several | - | - | -
LYS_Ltex: L-lysine diffusion extracellular to periplasm | L-lysine [extracellular space] ⇌ L-lysine [periplasm] | several | - | - | -
15DAPtpp: 1,5-Diaminopentane (cadaverine) export, periplasmatic | 1,5-Diaminopentane [cytosol] → 1,5-Diaminopentane [periplasm] | several | - | - | -
1HIBUPGLU_Stex: 1-hydroxy S-ibuprofen-glucuronide diffusion extracellular to periplasm | 1-hydroxy S-ibuprofen-glucuronide [extracellular space] ⇌ 1-hydroxy S-ibuprofen-glucuronide [periplasm] | several | - | - | -
1HIBUPGLU_St2pp: Glucuronate transport in via proton symport (in),1-hydroxy S-ibuprofen-glucuronide, periplasmatic | 1-hydroxy S-ibuprofen-glucuronide [periplasm] + H+ [periplasm] → 1-hydroxy S-ibuprofen-glucuronide [cytosol] + H+ [cytosol] | several | - | - | -
1HIBUP_Stepp: beta-glucuronidase reaction product export,1-hydroxy S-ibuprofen, periplasmatic | 1-hydroxy S-ibuprofen [cytosol] → 1-hydroxy S-ibuprofen [periplasm] | several | - | - | -
1HIBUP_Stex: 1-hydroxy S-ibuprofen diffusion extracellular to periplasm | 1-hydroxy S-ibuprofen [extracellular space] ⇌ 1-hydroxy S-ibuprofen [periplasm] | several | - | - | -
1HMDGLUCtex: 1-OH-midazolam-glucuronide diffusion extracellular to periplasm | 1-OH-midazolam-glucuronide [extracellular space] ⇌ 1-OH-midazolam-glucuronide [periplasm] | several | - | - | -
1HMDGLUCt2pp: Glucuronate transport in via proton symport 1-OH-midazolam-glucuronide, periplasmatic | 1-OH-midazolam-glucuronide [periplasm] + H+ [periplasm] → 1-OH-midazolam-glucuronide [cytosol] + H+ [cytosol] | several | - | - | -
1OHMDZtepp: beta-glucuronidase reaction product export 1-OH-midazolam, periplasmatic | 1-OH-midazolam [cytosol] → 1-OH-midazolam [periplasm] | several | - | - | -
1OHMDZtex: 1-OH-midazolam diffusion extracellular to periplasm | 1-OH-midazolam [extracellular space] ⇌ 1-OH-midazolam [periplasm] | several | - | - | -
2DDGLCNtex: 2-Dehydro-3-deoxy-D-gluconate diffusion extracellular to periplasm | 2-Dehydro-3-deoxy-D-gluconate [extracellular space] ⇌ 2-Dehydro-3-deoxy-D-gluconate [periplasm] | several | - | - | -
DDGLCNt2rpp: 2-dehydro-3-deoxy-D-gluconate transport via proton symport, reversible, periplasmatic | 2-Dehydro-3-deoxy-D-gluconate [periplasm] + H+ [periplasm] ⇌ 2-Dehydro-3-deoxy-D-gluconate [cytosol] + H+ [cytosol] | several | - | - | -
2DMMQ8tex: 2-Demethylmenaquinone 8 diffusion extracellular to periplasm | 2-Demethylmenaquinone 8 [extracellular space] ⇌ 2-Demethylmenaquinone 8 [periplasm] | several | - | - | -
2DMMQ8abcpp: 2-Demethylmenaquinone 8 uptake via ABC transporter, periplasmatic | 2-Demethylmenaquinone 8 [periplasm] + ATP [cytosol] + H2O [cytosol] → 2-Demethylmenaquinone 8 [cytosol] + ADP [cytosol] + H+ [cytosol] + phosphate [cytosol] | several | - | - | -
2HATVACIDGLUCtex: 2-hydroxy-atorvastatin-acyl-glucuronide diffusion extracellular to periplasm | 2-hydroxy-atorvastatin-acyl-glucuronide [extracellular space] ⇌ 2-hydroxy-atorvastatin-acyl-glucuronide [periplasm] | several | - | - | -
2HATVACIDGLUCt2pp: Glucuronate transport in via proton symport 2-hydroxy-atorvastatin-acyl-glucuronide, periplasmatic | 2-hydroxy-atorvastatin-acyl-glucuronide [periplasm] + H+ [periplasm] → 2-hydroxy-atorvastatin-acyl-glucuronide [cytosol] + H+ [cytosol] | several | - | - | -
2HATVACIDtepp: beta-glucuronidase reaction product export 2-hydroxy-atorvastatin-acid / ortho-hydroxy-atorvastatin acid, periplasmatic | 2-hydroxy-atorvastatin-acid / ortho-hydroxy-atorvastatin acid [cytosol] → 2-hydroxy-atorvastatin-acid / ortho-hydroxy-atorvastatin acid [periplasm] | several | - | - | -
2HATVACIDtex: 2-hydroxy-atorvastatin-acid / ortho-hydroxy-atorvastatin acid diffusion extracellular to periplasm | 2-hydroxy-atorvastatin-acid / ortho-hydroxy-atorvastatin acid [extracellular space] ⇌ 2-hydroxy-atorvastatin-acid / ortho-hydroxy-atorvastatin acid [periplasm] | several | - | - | -
2HATVLACGLUCtex: 2-hydroxy-atorvastatin-lactone-glucuronide diffusion extracellular to periplasm | 2-hydroxy-atorvastatin-lactone-glucuronide [extracellular space] ⇌ 2-hydroxy-atorvastatin-lactone-glucuronide [periplasm] | several | - | - | -
2HATVLACGLUCt2pp: Glucuronate transport in via proton symport 2-hydroxy-atorvastatin-lactone-glucuronide, periplasmatic | 2-hydroxy-atorvastatin-lactone-glucuronide [periplasm] + H+ [periplasm] → 2-hydroxy-atorvastatin-lactone-glucuronide [cytosol] + H+ [cytosol] | several | - | - | -
2HATVLACtepp: beta-glucuronidase reaction product export 2-hydroxy-atorvastatin-lactone / ortho-hydroxy-atorvastatin lactone, periplasmatic | 2-hydroxy-atorvastatin-lactone / ortho-hydroxy-atorvastatin lactone [cytosol] → 2-hydroxy-atorvastatin-lactone / ortho-hydroxy-atorvastatin lactone [periplasm] | several | - | - | -
2HATVLACtex: 2-hydroxy-atorvastatin-lactone / ortho-hydroxy-atorvastatin lactone diffusion extracellular to periplasm | 2-hydroxy-atorvastatin-lactone / ortho-hydroxy-atorvastatin lactone [extracellular space] ⇌ 2-hydroxy-atorvastatin-lactone / ortho-hydroxy-atorvastatin lactone [periplasm] | several | - | - | -
2HIBUPGLU_Stex: 2-hydroxy S-ibuprofen-glucuronide diffusion extracellular to periplasm | 2-hydroxy S-ibuprofen-glucuronide [extracellular space] ⇌ 2-hydroxy S-ibuprofen-glucuronide [periplasm] | several | - | - | -
2HIBUPGLU_St2pp: Glucuronate transport in via proton symport (in),2-hydroxy S-ibuprofen-glucuronide, periplasmatic | 2-hydroxy S-ibuprofen-glucuronide [periplasm] + H+ [periplasm] → 2-hydroxy S-ibuprofen-glucuronide [cytosol] + H+ [cytosol] | several | - | - | -
2HIBUP_Stepp: beta-glucuronidase reaction product export,2-hydroxy-S-ibuprofen, periplasmatic | 2-hydroxy-S-ibuprofen [cytosol] → 2-hydroxy-S-ibuprofen [periplasm] | several | - | - | -
2HIBUP_Stex: 2-hydroxy-S-ibuprofen diffusion extracellular to periplasm | 2-hydroxy-S-ibuprofen [extracellular space] ⇌ 2-hydroxy-S-ibuprofen [periplasm] | several | - | - | -
2HYOXPLACtex: 2-Hydroxyphenylacetate diffusion extracellular to periplasm | 2-Hydroxyphenylacetate [extracellular space] ⇌ 2-Hydroxyphenylacetate [periplasm] | several | - | - | -
2HYOXPLACt2rpp: 2-Hydroxyphenylacetate transport in via proton symport reversible, periplasmatic | 2-Hydroxyphenylacetate [periplasm] + H+ [periplasm] ⇌ 2-Hydroxyphenylacetate [cytosol] + H+ [cytosol] | several | - | - | -
2OBUTtex: 2-Oxobutanoate diffusion extracellular to periplasm | 2-Oxobutanoate [extracellular space] ⇌ 2-Oxobutanoate [periplasm] | several | - | - | -
2OBUTt2rpp: 2-Oxobutanoate transport via proton symport, reversible, periplasmatic | 2-Oxobutanoate [periplasm] + H+ [periplasm] ⇌ 2-Oxobutanoate [cytosol] + H+ [cytosol] | several | - | - | -
2OH_CBZ_GLCtex: 2-Hydroxy Carbamazepine Glucuronide diffusion extracellular to periplasm | 2-Hydroxy Carbamazepine Glucuronide [extracellular space] ⇌ 2-Hydroxy Carbamazepine Glucuronide [periplasm] | several | - | - | -
2OH_CBZ_GLCt2pp: Glucuronate transport in via proton symport 2-Hydroxy Carbamazepine Glucuronide, periplasmatic | 2-Hydroxy Carbamazepine Glucuronide [periplasm] + H+ [periplasm] → 2-Hydroxy Carbamazepine Glucuronide [cytosol] + H+ [cytosol] | several | - | - | -
2OH_CBZtepp: beta-glucuronidase reaction product export 2-Hydroxycarbamazepine, periplasmatic | 2-Hydroxycarbamazepine [cytosol] → 2-Hydroxycarbamazepine [periplasm] | several | - | - | -
2OH_CBZtex: 2-Hydroxycarbamazepine diffusion extracellular to periplasm | 2-Hydroxycarbamazepine [extracellular space] ⇌ 2-Hydroxycarbamazepine [periplasm] | several | - | - | -
2OH_MTZ_GLCtex: 2-Hydroxymetronidazole Glucuronide diffusion extracellular to periplasm | 2-Hydroxymetronidazole Glucuronide [extracellular space] ⇌ 2-Hydroxymetronidazole Glucuronide [periplasm] | several | - | - | -
2OH_MTZ_GLCt2pp: Glucuronate transport in via proton symport 2-Hydroxymetronidazole Glucuronide, periplasmatic | 2-Hydroxymetronidazole Glucuronide [periplasm] + H+ [periplasm] → 2-Hydroxymetronidazole Glucuronide [cytosol] + H+ [cytosol] | several | - | - | -
2OH_MTZtepp: beta-glucuronidase reaction product export 2-Hydroxymetronidazole, periplasmatic | 2-Hydroxymetronidazole [cytosol] → 2-Hydroxymetronidazole [periplasm] | several | - | - | -
2OH_MTZtex: 2-Hydroxymetronidazole diffusion extracellular to periplasm | 2-Hydroxymetronidazole [extracellular space] ⇌ 2-Hydroxymetronidazole [periplasm] | several | - | - | -
34DHPHEtex: L-dopa diffusion extracellular to periplasm | L-dopa [extracellular space] ⇌ L-dopa [periplasm] | several | - | - | -
DOPA34DHPHEtpp: L-Dopa/Dopamine antiport, periplasmatic | L-dopa [periplasm] + Dopamine [cytosol] ⇌ L-dopa [cytosol] + Dopamine [periplasm] | several | - | - | -
DOPAtex: Dopamine diffusion extracellular to periplasm | Dopamine [extracellular space] ⇌ Dopamine [periplasm] | several | - | - | -
3HIBUPGLU_Stex: 3-hydroxy S-ibuprofen-glucuronide diffusion extracellular to periplasm | 3-hydroxy S-ibuprofen-glucuronide [extracellular space] ⇌ 3-hydroxy S-ibuprofen-glucuronide [periplasm] | several | - | - | -
3HIBUPGLU_St2pp: Glucuronate transport in via proton symport (in),3-hydroxy S-ibuprofen-glucuronide, periplasmatic | 3-hydroxy S-ibuprofen-glucuronide [periplasm] + H+ [periplasm] → 3-hydroxy S-ibuprofen-glucuronide [cytosol] + H+ [cytosol] | several | - | - | -
3HIBUP_Stepp: beta-glucuronidase reaction product export,3-hydroxy S-ibuprofen, periplasmatic | 3-hydroxy S-ibuprofen [cytosol] → 3-hydroxy S-ibuprofen [periplasm] | several | - | - | -
3HIBUP_Stex: 3-hydroxy S-ibuprofen diffusion extracellular to periplasm | 3-hydroxy S-ibuprofen [extracellular space] ⇌ 3-hydroxy S-ibuprofen [periplasm] | several | - | - | -
3MEACMPtepp: beta-glucuronidase reaction product export 3-methoxy-acetaminophen, periplasmatic | 3-methoxy-acetaminophen [cytosol] → 3-methoxy-acetaminophen [periplasm] | several | - | - | -
3MEACMPtex: 3-methoxy-acetaminophen diffusion extracellular to periplasm | 3-methoxy-acetaminophen [extracellular space] ⇌ 3-methoxy-acetaminophen [periplasm] | several | - | - | -
3OH_CBZ_GLCtex: 3-Hydroxy Carbamazepine Glucuronide diffusion extracellular to periplasm | 3-Hydroxy Carbamazepine Glucuronide [extracellular space] ⇌ 3-Hydroxy Carbamazepine Glucuronide [periplasm] | several | - | - | -
3OH_CBZ_GLCt2pp: Glucuronate transport in via proton symport 3-Hydroxy Carbamazepine Glucuronide, periplasmatic | 3-Hydroxy Carbamazepine Glucuronide [periplasm] + H+ [periplasm] → 3-Hydroxy Carbamazepine Glucuronide [cytosol] + H+ [cytosol] | several | - | - | -
3OH_CBZtepp: beta-glucuronidase reaction product export 3-Hydroxycarbamazepine, periplasmatic | 3-Hydroxycarbamazepine [cytosol] → 3-Hydroxycarbamazepine [periplasm] | several | - | - | -
3OH_CBZtex: 3-Hydroxycarbamazepine diffusion extracellular to periplasm | 3-Hydroxycarbamazepine [extracellular space] ⇌ 3-Hydroxycarbamazepine [periplasm] | several | - | - | -
3OH_DLOR_GLCtex: 3-Hydroxydesloratadine Glucuronide diffusion extracellular to periplasm | 3-Hydroxydesloratadine Glucuronide [extracellular space] ⇌ 3-Hydroxydesloratadine Glucuronide [periplasm] | several | - | - | -
3OH_DLOR_GLCt2pp: Glucuronate transport in via proton symport 3-Hydroxydesloratadine Glucuronide, periplasmatic | 3-Hydroxydesloratadine Glucuronide [periplasm] + H+ [periplasm] → 3-Hydroxydesloratadine Glucuronide [cytosol] + H+ [cytosol] | several | - | - | -
3OH_DLORtepp: beta-glucuronidase reaction product export 3-Hydroxydesloratadine, periplasmatic | 3-Hydroxydesloratadine [cytosol] → 3-Hydroxydesloratadine [periplasm] | several | - | - | -
3OH_DLORtex: 3-Hydroxydesloratadine diffusion extracellular to periplasm | 3-Hydroxydesloratadine [extracellular space] ⇌ 3-Hydroxydesloratadine [periplasm] | several | - | - | -
3OH_MDEA_GLCtex: 3-Hydroxy N-Desethylamiodarone Glucuronide (3-Hydroxy_MDEA_Glc) (M15) diffusion extracellular to periplasm | 3-Hydroxy N-Desethylamiodarone Glucuronide (3-Hydroxy_MDEA_Glc) (M15) [extracellular space] ⇌ 3-Hydroxy N-Desethylamiodarone Glucuronide (3-Hydroxy_MDEA_Glc) (M15) [periplasm] | several | - | - | -
3OH_MDEA_GLCt2pp: Glucuronate transport in via proton symport 3-Hydroxy N-Desethylamiodarone Glucuronide (3-Hydroxy_MDEA_Glc) (M15), periplasmatic | 3-Hydroxy N-Desethylamiodarone Glucuronide (3-Hydroxy_MDEA_Glc) (M15) [periplasm] + H+ [periplasm] → 3-Hydroxy N-Desethylamiodarone Glucuronide (3-Hydroxy_MDEA_Glc) (M15) [cytosol] + H+ [cytosol] | several | - | - | -
3OH_MDEAtepp: beta-glucuronidase reaction product export 3-Hydroxy N-Desethylamiodarone (3-Hydroxy_MDEA) (M8), periplasmatic | 3-Hydroxy N-Desethylamiodarone (3-Hydroxy_MDEA) (M8) [cytosol] → 3-Hydroxy N-Desethylamiodarone (3-Hydroxy_MDEA) (M8) [periplasm] | several | - | - | -
3OH_MDEAtex: 3-Hydroxy N-Desethylamiodarone (3-Hydroxy_MDEA) (M8) diffusion extracellular to periplasm | 3-Hydroxy N-Desethylamiodarone (3-Hydroxy_MDEA) (M8) [extracellular space] ⇌ 3-Hydroxy N-Desethylamiodarone (3-Hydroxy_MDEA) (M8) [periplasm] | several | - | - | -
3OH_MXN_GLCtex: 3-Hydroxymorphinan O-Glucuronide diffusion extracellular to periplasm | 3-Hydroxymorphinan O-Glucuronide [extracellular space] ⇌ 3-Hydroxymorphinan O-Glucuronide [periplasm] | several | - | - | -
3OH_MXN_GLCt2pp: Glucuronate transport in via proton symport 3-Hydroxymorphinan O-Glucuronide, periplasmatic | 3-Hydroxymorphinan O-Glucuronide [periplasm] + H+ [periplasm] → 3-Hydroxymorphinan O-Glucuronide [cytosol] + H+ [cytosol] | several | - | - | -
3OH_MXNtepp: beta-glucuronidase reaction product export 3-Hydroxymorphinan, periplasmatic | 3-Hydroxymorphinan [cytosol] → 3-Hydroxymorphinan [periplasm] | several | - | - | -
3OH_MXNtex: 3-Hydroxymorphinan diffusion extracellular to periplasm | 3-Hydroxymorphinan [extracellular space] ⇌ 3-Hydroxymorphinan [periplasm] | several | - | - | -
4ABUTtex: 4-Aminobutanoate diffusion extracellular to periplasm | 4-Aminobutanoate [extracellular space] ⇌ 4-Aminobutanoate [periplasm] | several | - | - | -
ABUTt2pp: 4-aminobutyrate reversible transport in via proton symport, irreversible, periplasmatic | 4-Aminobutanoate [periplasm] + H+ [periplasm] → 4-Aminobutanoate [cytosol] + H+ [cytosol] | several | - | - | -
GLUABUTt7pp: 4-aminobutyrate/glutamate antiport, periplasmatic | 4-Aminobutanoate [cytosol] + L-glutamate [periplasm] ⇌ 4-Aminobutanoate [periplasm] + L-glutamate [cytosol] | several | - | - | -
4ABZtex: 4-Aminobenzoate diffusion extracellular to periplasm | 4-Aminobenzoate [extracellular space] ⇌ 4-Aminobenzoate [periplasm] | several | - | - | -
4ABZt2pp: 4-aminobenzoic acid transport via proton symport, periplasmatic | 4-Aminobenzoate [periplasm] + H+ [periplasm] → 4-Aminobenzoate [cytosol] + H+ [cytosol] | several | - | - | -
4DH_TPNO_1GLCtex: 4-Dehydroxytempol 1-O-Glucuronide diffusion extracellular to periplasm | 4-Dehydroxytempol 1-O-Glucuronide [extracellular space] ⇌ 4-Dehydroxytempol 1-O-Glucuronide [periplasm] | several | - | - | -
4DH_TPNO_1GLCt2pp: Glucuronate transport in via proton symport 4-Dehydroxytempol 1-O-Glucuronide, periplasmatic | 4-Dehydroxytempol 1-O-Glucuronide [periplasm] + H+ [periplasm] → 4-Dehydroxytempol 1-O-Glucuronide [cytosol] + H+ [cytosol] | several | - | - | -
4DH_TPNOtepp: beta-glucuronidase reaction product export 4-Dehydroxytempol, periplasmatic | 4-Dehydroxytempol [cytosol] → 4-Dehydroxytempol [periplasm] | several | - | - | -
4DH_TPNOtex: 4-Dehydroxytempol diffusion extracellular to periplasm | 4-Dehydroxytempol [extracellular space] ⇌ 4-Dehydroxytempol [periplasm] | several | - | - | -
4HMDGLUCtex: 4-OH-midazolam-glucuronide diffusion extracellular to periplasm | 4-OH-midazolam-glucuronide [extracellular space] ⇌ 4-OH-midazolam-glucuronide [periplasm] | several | - | - | -
4HMDGLUCt2pp: Glucuronate transport in via proton symport 4-OH-midazolam-glucuronide, periplasmatic | 4-OH-midazolam-glucuronide [periplasm] + H+ [periplasm] → 4-OH-midazolam-glucuronide [cytosol] + H+ [cytosol] | several | - | - | -
4OHMDZtepp: beta-glucuronidase reaction product export 4-OH-midazolam, periplasmatic | 4-OH-midazolam [cytosol] → 4-OH-midazolam [periplasm] | several | - | - | -
4OHMDZtex: 4-OH-midazolam diffusion extracellular to periplasm | 4-OH-midazolam [extracellular space] ⇌ 4-OH-midazolam [periplasm] | several | - | - | -
4OH_DCF_GLCtex: 4-Hydroxydiclofenac Glucuronide diffusion extracellular to periplasm | 4-Hydroxydiclofenac Glucuronide [extracellular space] ⇌ 4-Hydroxydiclofenac Glucuronide [periplasm] | several | - | - | -
4OH_DCF_GLCt2pp: Glucuronate transport in via proton symport 4-Hydroxydiclofenac Glucuronide, periplasmatic | 4-Hydroxydiclofenac Glucuronide [periplasm] + H+ [periplasm] → 4-Hydroxydiclofenac Glucuronide [cytosol] + H+ [cytosol] | several | - | - | -
4OH_DCFtepp: beta-glucuronidase reaction product export 4-Hydroxydiclofenac, periplasmatic | 4-Hydroxydiclofenac [cytosol] → 4-Hydroxydiclofenac [periplasm] | several | - | - | -
4OH_DCFtex: 4-Hydroxydiclofenac diffusion extracellular to periplasm | 4-Hydroxydiclofenac [extracellular space] ⇌ 4-Hydroxydiclofenac [periplasm] | several | - | - | -
4OH_KP_GLCtex: 4-Hydroxybenzyl Ketoprofen Glucuronide diffusion extracellular to periplasm | 4-Hydroxybenzyl Ketoprofen Glucuronide [extracellular space] ⇌ 4-Hydroxybenzyl Ketoprofen Glucuronide [periplasm] | several | - | - | -
4OH_KP_GLCt2pp: Glucuronate transport in via proton symport 4-Hydroxybenzyl Ketoprofen Glucuronide, periplasmatic | 4-Hydroxybenzyl Ketoprofen Glucuronide [periplasm] + H+ [periplasm] → 4-Hydroxybenzyl Ketoprofen Glucuronide [cytosol] + H+ [cytosol] | several | - | - | -
4OH_KPtepp: beta-glucuronidase reaction product export 4-Hydroxybenzyl Ketoprofen, periplasmatic | 4-Hydroxybenzyl Ketoprofen [cytosol] → 4-Hydroxybenzyl Ketoprofen [periplasm] | several | - | - | -
4OH_KPtex: 4-Hydroxybenzyl Ketoprofen diffusion extracellular to periplasm | 4-Hydroxybenzyl Ketoprofen [extracellular space] ⇌ 4-Hydroxybenzyl Ketoprofen [periplasm] | several | - | - | -
4OH_LEVOLE_GLCtex: 4-Hydroxy Levamisole Glucuronide diffusion extracellular to periplasm | 4-Hydroxy Levamisole Glucuronide [extracellular space] ⇌ 4-Hydroxy Levamisole Glucuronide [periplasm] | several | - | - | -
4OH_LEVOLE_GLCt2pp: Glucuronate transport in via proton symport 4-Hydroxy Levamisole Glucuronide, periplasmatic | 4-Hydroxy Levamisole Glucuronide [periplasm] + H+ [periplasm] → 4-Hydroxy Levamisole Glucuronide [cytosol] + H+ [cytosol] | several | - | - | -
4OH_LEVOLEtepp: beta-glucuronidase reaction product export 4-Hydroxy Levamisole (M1), periplasmatic | 4-Hydroxy Levamisole (M1) [cytosol] → 4-Hydroxy Levamisole (M1) [periplasm] | several | - | - | -
4OH_LEVOLEtex: 4-Hydroxy Levamisole (M1) diffusion extracellular to periplasm | 4-Hydroxy Levamisole (M1) [extracellular space] ⇌ 4-Hydroxy Levamisole (M1) [periplasm] | several | - | - | -
4OH_METH_GLCtex: 4-Hydroxymethamphetamine Glucuronide diffusion extracellular to periplasm | 4-Hydroxymethamphetamine Glucuronide [extracellular space] ⇌ 4-Hydroxymethamphetamine Glucuronide [periplasm] | several | - | - | -
4OH_METH_GLCt2pp: Glucuronate transport in via proton symport 4-Hydroxymethamphetamine Glucuronide, periplasmatic | 4-Hydroxymethamphetamine Glucuronide [periplasm] + H+ [periplasm] → 4-Hydroxymethamphetamine Glucuronide [cytosol] + H+ [cytosol] | several | - | - | -
4OH_METHtepp: beta-glucuronidase reaction product export 4-Hydroxymethamphetamine, periplasmatic | 4-Hydroxymethamphetamine [cytosol] → 4-Hydroxymethamphetamine [periplasm] | several | - | - | -
4OH_METHtex: 4-Hydroxymethamphetamine diffusion extracellular to periplasm | 4-Hydroxymethamphetamine [extracellular space] ⇌ 4-Hydroxymethamphetamine [periplasm] | several | - | - | -
4OH_PROPL_GLCtex: 4-Hydroxypropranolol Glucuronide diffusion extracellular to periplasm | 4-Hydroxypropranolol Glucuronide [extracellular space] ⇌ 4-Hydroxypropranolol Glucuronide [periplasm] | several | - | - | -
4OH_PROPL_GLCt2pp: Glucuronate transport in via proton symport 4-Hydroxypropranolol Glucuronide, periplasmatic | 4-Hydroxypropranolol Glucuronide [periplasm] + H+ [periplasm] → 4-Hydroxypropranolol Glucuronide [cytosol] + H+ [cytosol] | several | - | - | -
4OH_PROPLtepp: beta-glucuronidase reaction product export 4-Hydroxypropanolol, periplasmatic | 4-Hydroxypropanolol [cytosol] → 4-Hydroxypropanolol [periplasm] | several | - | - | -
4OH_PROPLtex: 4-Hydroxypropanolol diffusion extracellular to periplasm | 4-Hydroxypropanolol [extracellular space] ⇌ 4-Hydroxypropanolol [periplasm] | several | - | - | -
4OH_TRZ_GLCtex: 4-Hydroxy Triazolam Glucuronide diffusion extracellular to periplasm | 4-Hydroxy Triazolam Glucuronide [extracellular space] ⇌ 4-Hydroxy Triazolam Glucuronide [periplasm] | several | - | - | -
4OH_TRZ_GLCt2pp: Glucuronate transport in via proton symport 4-Hydroxy Triazolam Glucuronide, periplasmatic | 4-Hydroxy Triazolam Glucuronide [periplasm] + H+ [periplasm] → 4-Hydroxy Triazolam Glucuronide [cytosol] + H+ [cytosol] | several | - | - | -
4OH_TRZtepp: beta-glucuronidase reaction product export 4-Hydroxytriazolam, periplasmatic | 4-Hydroxytriazolam [cytosol] → 4-Hydroxytriazolam [periplasm] | several | - | - | -
4OH_TRZtex: 4-Hydroxytriazolam diffusion extracellular to periplasm | 4-Hydroxytriazolam [extracellular space] ⇌ 4-Hydroxytriazolam [periplasm] | several | - | - | -
4OH_VCZ_GLCtex: 4-Hydroxyvoriconazole Glucuronide diffusion extracellular to periplasm | 4-Hydroxyvoriconazole Glucuronide [extracellular space] ⇌ 4-Hydroxyvoriconazole Glucuronide [periplasm] | several | - | - | -
4OH_VCZ_GLCt2pp: Glucuronate transport in via proton symport 4-Hydroxyvoriconazole Glucuronide, periplasmatic | 4-Hydroxyvoriconazole Glucuronide [periplasm] + H+ [periplasm] → 4-Hydroxyvoriconazole Glucuronide [cytosol] + H+ [cytosol] | several | - | - | -
4OH_VCZtepp: beta-glucuronidase reaction product export 4-Hydroxyvoriconazole, periplasmatic | 4-Hydroxyvoriconazole [cytosol] → 4-Hydroxyvoriconazole [periplasm] | several | - | - | -
4OH_VCZtex: 4-Hydroxyvoriconazole diffusion extracellular to periplasm | 4-Hydroxyvoriconazole [extracellular space] ⇌ 4-Hydroxyvoriconazole [periplasm] | several | - | - | -
5ASAtex: 5-aminosalicylic acid (Mesalamine) diffusion extracellular to periplasm | 5-Aminosalicylic Acid (Mesalamine) [extracellular space] ⇌ 5-Aminosalicylic Acid (Mesalamine) [periplasm] | several | - | - | -
5ASAppp: 5-aminosalicylic acid permease, periplasmatic | 5-Aminosalicylic Acid (Mesalamine) [periplasm] ⇌ 5-Aminosalicylic Acid (Mesalamine) [cytosol] | several | - | - | -
5FURAtex: 5-Fluorouracil diffusion extracellular to periplasm | 5-Fluorouracil [extracellular space] ⇌ 5-Fluorouracil [periplasm] | several | - | - | -
5FURAtpp: 5-Fluorouracil transport via Faciliated Diffusion, periplasmatic | 5-Fluorouracil [periplasm] ⇌ 5-Fluorouracil [cytosol] | several | - | - | -
5MTAtex: 5-Methylthioadenosine diffusion extracellular to periplasm | 5-Methylthioadenosine [extracellular space] ⇌ 5-Methylthioadenosine [periplasm] | several | - | - | -
5MTAtepp: Transport of 5-S-Methyl-5-Thioadenosine, periplasmatic | 5-Methylthioadenosine [periplasm] ⇌ 5-Methylthioadenosine [cytosol] | several | - | - | -
5MTHFtex: 5-Methyltetrahydrofolate diffusion extracellular to periplasm | 5-Methyltetrahydrofolate [extracellular space] ⇌ 5-Methyltetrahydrofolate [periplasm] | several | - | - | -
5OHFVSGLUtex: 5-hydroxy-fluvastatin-glucuronide diffusion extracellular to periplasm | 5-hydroxy-fluvastatin-glucuronide [extracellular space] ⇌ 5-hydroxy-fluvastatin-glucuronide [periplasm] | several | - | - | -
5OHFVSGLUt2pp: Glucuronate transport in via proton symport 5-hydroxy-fluvastatin-glucuronide, periplasmatic | 5-hydroxy-fluvastatin-glucuronide [periplasm] + H+ [periplasm] → 5-hydroxy-fluvastatin-glucuronide [cytosol] + H+ [cytosol] | several | - | - | -
5OHFVStepp: beta-glucuronidase reaction product export 5-hydroxy-fluvastatin, periplasmatic | 5-hydroxy-fluvastatin [cytosol] → 5-hydroxy-fluvastatin [periplasm] | several | - | - | -
5OHFVStex: 5-hydroxy-fluvastatin diffusion extracellular to periplasm | 5-hydroxy-fluvastatin [extracellular space] ⇌ 5-hydroxy-fluvastatin [periplasm] | several | - | - | -
5OH_SULFP_GLCtex: 5-Hydroxy-Sulfapyridine-O-Glucuronide diffusion extracellular to periplasm | 5-Hydroxy-Sulfapyridine-O-Glucuronide [extracellular space] ⇌ 5-Hydroxy-Sulfapyridine-O-Glucuronide [periplasm] | several | - | - | -
5OH_SULFP_GLCt2pp: Glucuronate transport in via proton symport 5-Hydroxy-Sulfapyridine-O-Glucuronide, periplasmatic | 5-Hydroxy-Sulfapyridine-O-Glucuronide [periplasm] + H+ [periplasm] → 5-Hydroxy-Sulfapyridine-O-Glucuronide [cytosol] + H+ [cytosol] | several | - | - | -
5OH_SULFPtepp: beta-glucuronidase reaction product export 5-Hydroxy-Sulfapyridine, periplasmatic | 5-Hydroxy-Sulfapyridine [cytosol] → 5-Hydroxy-Sulfapyridine [periplasm] | several | - | - | -
5OH_SULFPtex: 5-Hydroxy-Sulfapyridine diffusion extracellular to periplasm | 5-Hydroxy-Sulfapyridine [extracellular space] ⇌ 5-Hydroxy-Sulfapyridine [periplasm] | several | - | - | -
6BHGLZGLCtex: 6-beta-OH-gliclazide-glucuronide diffusion extracellular to periplasm | 6-beta-OH-gliclazide-glucuronide [extracellular space] ⇌ 6-beta-OH-gliclazide-glucuronide [periplasm] | several | - | - | -
6BHGLZGLCt2pp: Glucuronate transport in via proton symport 6-beta-OH-gliclazide-glucuronide, periplasmatic | 6-beta-OH-gliclazide-glucuronide [periplasm] + H+ [periplasm] → 6-beta-OH-gliclazide-glucuronide [cytosol] + H+ [cytosol] | several | - | - | -
6BHGLZtepp: beta-glucuronidase reaction product export 6-beta-OH-gliclazide, periplasmatic | 6-beta-OH-gliclazide [cytosol] → 6-beta-OH-gliclazide [periplasm] | several | - | - | -
6BHGLZtex: 6-beta-OH-gliclazide diffusion extracellular to periplasm | 6-beta-OH-gliclazide [extracellular space] ⇌ 6-beta-OH-gliclazide [periplasm] | several | - | - | -
6OHFVSGLUtex: 6-hydroxy-fluvastatin-glucuronide diffusion extracellular to periplasm | 6-hydroxy-fluvastatin-glucuronide [extracellular space] ⇌ 6-hydroxy-fluvastatin-glucuronide [periplasm] | several | - | - | -
6OHFVSGLUt2pp: Glucuronate transport in via proton symport 6-hydroxy-fluvastatin-glucuronide, periplasmatic | 6-hydroxy-fluvastatin-glucuronide [periplasm] + H+ [periplasm] → 6-hydroxy-fluvastatin-glucuronide [cytosol] + H+ [cytosol] | several | - | - | -
6OHFVStepp: beta-glucuronidase reaction product export 6-hydroxy-fluvastatin, periplasmatic | 6-hydroxy-fluvastatin [cytosol] → 6-hydroxy-fluvastatin [periplasm] | several | - | - | -
6OHFVStex: 6-hydroxy-fluvastatin diffusion extracellular to periplasm | 6-hydroxy-fluvastatin [extracellular space] ⇌ 6-hydroxy-fluvastatin [periplasm] | several | - | - | -
7BHGLZGLCtex: 7-beta-OH-gliclazide-glucuronide diffusion extracellular to periplasm | 7-beta-OH-gliclazide-glucuronide [extracellular space] ⇌ 7-beta-OH-gliclazide-glucuronide [periplasm] | several | - | - | -
7BHGLZGLCt2pp: Glucuronate transport in via proton symport (in),7-beta-OH-gliclazide-glucuronide, periplasmatic | 7-beta-OH-gliclazide-glucuronide [periplasm] + H+ [periplasm] → 7-beta-OH-gliclazide-glucuronide [cytosol] + H+ [cytosol] | several | - | - | -
7BHGLZtepp: beta-glucuronidase reaction product export,7-beta-OH-gliclazide, periplasmatic | 7-beta-OH-gliclazide [cytosol] → 7-beta-OH-gliclazide [periplasm] | several | - | - | -
7BHGLZtex: 7-beta-OH-gliclazide diffusion extracellular to periplasm | 7-beta-OH-gliclazide [extracellular space] ⇌ 7-beta-OH-gliclazide [periplasm] | several | - | - | -
7DHCDCHOLtex: 7-Dehydrochenodeoxycholate diffusion extracellular to periplasm | 7-Dehydrochenodeoxycholate [extracellular space] ⇌ 7-Dehydrochenodeoxycholate [periplasm] | several | - | - | -
7OCHOLATEtex: 3alpha,12alpha-Dihydroxy-7-oxo-5beta-cholanate diffusion extracellular to periplasm | 3alpha,12alpha-Dihydroxy-7-oxo-5beta-cholanate [extracellular space] ⇌ 3alpha,12alpha-Dihydroxy-7-oxo-5beta-cholanate [periplasm] | several | - | - | -
BIACt4pp: Bile acid transport, 7-Dehydrocholate, periplasmatic | 3alpha,12alpha-Dihydroxy-7-oxo-5beta-cholanate [periplasm] + H+ [periplasm] ⇌ 3alpha,12alpha-Dihydroxy-7-oxo-5beta-cholanate [cytosol] + H+ [cytosol] | several | - | - | -
7OH_EFV_GLCtex: 7-hydroxy-Efavirenz Glucuronide diffusion extracellular to periplasm | 7-hydroxy-Efavirenz Glucuronide [extracellular space] ⇌ 7-hydroxy-Efavirenz Glucuronide [periplasm] | several | - | - | -
7OH_EFV_GLCt2pp: Glucuronate transport in via proton symport 7-hydroxy-Efavirenz Glucuronide, periplasmatic | 7-hydroxy-Efavirenz Glucuronide [periplasm] + H+ [periplasm] → 7-hydroxy-Efavirenz Glucuronide [cytosol] + H+ [cytosol] | several | - | - | -
7OH_EFVtepp: beta-glucuronidase reaction product export 7-hydroxy-Efavirenz, periplasmatic | 7-hydroxy-Efavirenz [cytosol] → 7-hydroxy-Efavirenz [periplasm] | several | - | - | -
7OH_EFVtex: 7-hydroxy-Efavirenz diffusion extracellular to periplasm | 7-hydroxy-Efavirenz [extracellular space] ⇌ 7-hydroxy-Efavirenz [periplasm] | several | - | - | -
814DIOH_EFV_GLCtex: 8,14-Dihydroxyefavirenz Glucuronide diffusion extracellular to periplasm | 8,14-Dihydroxyefavirenz Glucuronide [extracellular space] ⇌ 8,14-Dihydroxyefavirenz Glucuronide [periplasm] | several | - | - | -
814DIOH_EFV_GLCt2pp: Glucuronate transport in via proton symport 8 14-Dihydroxyefavirenz Glucuronide, periplasmatic | 8,14-Dihydroxyefavirenz Glucuronide [periplasm] + H+ [periplasm] → 8,14-Dihydroxyefavirenz Glucuronide [cytosol] + H+ [cytosol] | several | - | - | -
814DIOH_EFVtepp: beta-glucuronidase reaction product export 8 14-Dihydroxyefavirenz, periplasmatic | 8,14-Dihydroxyefavirenz [cytosol] → 8,14-Dihydroxyefavirenz [periplasm] | several | - | - | -
814DIOH_EFVtex: 8,14-Dihydroxyefavirenz diffusion extracellular to periplasm | 8,14-Dihydroxyefavirenz [extracellular space] ⇌ 8,14-Dihydroxyefavirenz [periplasm] | several | - | - | -
8OH_EFV_GLCtex: 8-hydroxy-Efavirenz Glucuronide diffusion extracellular to periplasm | 8-hydroxy-Efavirenz Glucuronide [extracellular space] ⇌ 8-hydroxy-Efavirenz Glucuronide [periplasm] | several | - | - | -
8OH_EFV_GLCt2pp: Glucuronate transport in via proton symport 8-hydroxy-Efavirenz Glucuronide, periplasmatic | 8-hydroxy-Efavirenz Glucuronide [periplasm] + H+ [periplasm] → 8-hydroxy-Efavirenz Glucuronide [cytosol] + H+ [cytosol] | several | - | - | -
8OH_EFVtepp: beta-glucuronidase reaction product export 8-hydroxy-Efavirenz, periplasmatic | 8-hydroxy-Efavirenz [cytosol] → 8-hydroxy-Efavirenz [periplasm] | several | - | - | -
8OH_EFVtex: 8-hydroxy-Efavirenz diffusion extracellular to periplasm | 8-hydroxy-Efavirenz [extracellular space] ⇌ 8-hydroxy-Efavirenz [periplasm] | several | - | - | -
AC5ASAppp: N-Acetyl-5-Aminosalicylic Acid permease, periplasmatic | N-Acetyl-5-Aminosalicylic Acid [cytosol] ⇌ N-Acetyl-5-Aminosalicylic Acid [periplasm] | several | - | - | -
AC5ASAtex: N-Acetyl-5-Aminosalicylic Acid diffusion extracellular to periplasm | N-Acetyl-5-Aminosalicylic Acid [extracellular space] ⇌ N-Acetyl-5-Aminosalicylic Acid [periplasm] | several | - | - | -
ACACtex: acetoacetate diffusion extracellular to periplasm | Acetoacetate [extracellular space] ⇌ Acetoacetate [periplasm] | several | - | - | -
ACACt2pp: Acetoacetate Transport via Proton Symport, periplasmatic | Acetoacetate [periplasm] + H+ [periplasm] ⇌ Acetoacetate [cytosol] + H+ [cytosol] | several | - | - | -
ACALDtex: acetaldehyde diffusion extracellular to periplasm | Acetaldehyde [extracellular space] ⇌ Acetaldehyde [periplasm] | several | - | - | -
ACALDtpp: Acetaldehyde Reversible Transport, periplasmatic | Acetaldehyde [periplasm] ⇌ Acetaldehyde [cytosol] | several | - | - | -
ACGAMtex: N-acetyl-D-glucosamine diffusion extracellular to periplasm | N-acetyl-D-glucosamine [extracellular space] ⇌ N-acetyl-D-glucosamine [periplasm] | several | - | - | -
ACGAptspp: N-Acetyl-D-glucosamine transport via PEP:Pyr PTS, periplasmatic | N-acetyl-D-glucosamine [periplasm] + Phosphoenolpyruvate [cytosol] → N-acetyl-D-glucosamine 6-phosphate(2-) [cytosol] + Pyruvate [cytosol] | several | - | - | -
ACISNZDppp: N-Acetylisoniazid permease, periplasmatic | N-Acetylisoniazid [cytosol] ⇌ N-Acetylisoniazid [periplasm] | several | - | - | -
ACISNZDtex: N-Acetylisoniazid diffusion extracellular to periplasm | N-Acetylisoniazid [extracellular space] ⇌ N-Acetylisoniazid [periplasm] | several | - | - | -
ACMPGLUtex: Acetaminophen glucuronide diffusion extracellular to periplasm | Acetaminophen glucuronide [extracellular space] ⇌ Acetaminophen glucuronide [periplasm] | several | - | - | -
ACMPGLUt2pp: Glucuronate transport in via proton symport Acetaminophen glucuronide, periplasmatic | Acetaminophen glucuronide [periplasm] + H+ [periplasm] → Acetaminophen glucuronide [cytosol] + H+ [cytosol] | several | - | - | -
ACMP_GLCtex: Acetaminophen Glucuronide diffusion extracellular to periplasm | Acetaminophen Glucuronide [extracellular space] ⇌ Acetaminophen Glucuronide [periplasm] | several | - | - | -
ACMP_GLCt2pp: Glucuronate transport in via proton symport Acetaminophen Glucuronide, periplasmatic | Acetaminophen Glucuronide [periplasm] + H+ [periplasm] → Acetaminophen Glucuronide [cytosol] + H+ [cytosol] | several | - | - | -
ACMPtepp: beta-glucuronidase reaction product export Acetaminophen, periplasmatic | acetaminophen/ paracetamol [cytosol] → acetaminophen/ paracetamol [periplasm] | several | - | - | -
ACMPtex: acetaminophen/ paracetamol diffusion extracellular to periplasm | acetaminophen/ paracetamol [extracellular space] ⇌ acetaminophen/ paracetamol [periplasm] | several | - | - | -
AC_AMN_B_GLY_GLCtex: Acetyl 4-Aminobenzoylglycine Glucuronide diffusion extracellular to periplasm | Acetyl 4-Aminobenzoylglycine Glucuronide [extracellular space] ⇌ Acetyl 4-Aminobenzoylglycine Glucuronide [periplasm] | several | - | - | -
AC_AMN_B_GLY_GLCt2pp: Glucuronate transport in via proton symport Acetyl 4-Aminobenzoylglycine Glucuronide, periplasmatic | Acetyl 4-Aminobenzoylglycine Glucuronide [periplasm] + H+ [periplasm] → Acetyl 4-Aminobenzoylglycine Glucuronide [cytosol] + H+ [cytosol] | several | - | - | -
AC_AMN_B_GLYtepp: beta-glucuronidase reaction product export Acetyl 4-Aminobenzoylglycine, periplasmatic | Acetyl 4-Aminobenzoylglycine [cytosol] → Acetyl 4-Aminobenzoylglycine [periplasm] | several | - | - | -
AC_AMN_B_GLYtex: Acetyl 4-Aminobenzoylglycine diffusion extracellular to periplasm | Acetyl 4-Aminobenzoylglycine [extracellular space] ⇌ Acetyl 4-Aminobenzoylglycine [periplasm] | several | - | - | -
ACtex: acetate diffusion extracellular to periplasm | Acetate [extracellular space] ⇌ Acetate [periplasm] | several | - | - | -
ACtrpp: acetate transporter, periplasmatic | Acetate [periplasm] ⇌ Acetate [cytosol] | several | - | - | -
ADNtex: Adenosine diffusion extracellular to periplasm | Adenosine [extracellular space] ⇌ Adenosine [periplasm] | several | - | - | -
ADNCNT3tcpp: Adenosine Transport Cnt3, periplasmatic | Adenosine [periplasm] + H+ [periplasm] ⇌ Adenosine [cytosol] + H+ [cytosol] | several | - | - | -
ADOCBLtex: Adenosylcobalamin diffusion extracellular to periplasm | Adenosylcobalamin [extracellular space] ⇌ Adenosylcobalamin [periplasm] | several | - | - | -
ADOCBLabcpp: Adenosylcobalamin transport via ABC system, periplasmatic | Adenosylcobalamin [periplasm] + ATP [cytosol] + H2O [cytosol] → Adenosylcobalamin [cytosol] + ADP [cytosol] + H+ [cytosol] + phosphate [cytosol] | several | - | - | -
CBLTDepp: Release of B12 by SIMPle Diffusion, periplasmatic | Adenosylcobalamin [cytosol] → Adenosylcobalamin [periplasm] | several | - | - | -